Membrane Lipid Metabolism in Escherichia coli str. K-12 substr. MG1655
Subsystem of iJO1366_updated (auz107/DS_Lab), a genome-scale metabolic model of Escherichia coli str. K-12 substr. MG1655. It holds 41 reactions and 15 genes.

- 3-Oxooctadecanoyl-CoA + CoA ⇌ Acetyl-CoA + Palmitoyl-CoA (n-C16:0CoA) in the cytoplasm. acetyl-CoA acyltransferase (hexadecanoyl-CoA), (r) (EC 2.3.1.16), encoded by fadI or fadA.
- 2 Acetyl-CoA ⇌ Acetoacetyl-CoA + CoA in the cytoplasm. acetyl-CoA C-acetyltransferase (EC 2.3.1.9), encoded by atoB or fadI or fadA.
- Acetoacetyl-CoA + H+ + NADH ⇌ (S)-3-Hydroxybutanoyl-CoA + NAD+ in the cytoplasm. 3-hydroxyacyl-CoA dehydrogenase (acetoacetyl-CoA) (EC 1.1.1.35), encoded by fadB or fadJ.
- (S)-3-Hydroxybutanoyl-CoA ⇌ Crotonoyl-CoA + H2O in the cytoplasm. 3-hydroxyacyl-CoA dehydratase (3-hydroxybutanoyl-CoA) (EC 4.2.1.17), encoded by fadB or fadJ.
- Butanoyl-CoA + FAD ⇌ Crotonoyl-CoA + FADH2 in the cytoplasm. acyl-CoA dehydrogenase (butanoyl-CoA) (EC 1.3.99.2), encoded by fadE.
- Acetyl-CoA + Butanoyl-CoA ⇌ 3-Oxohexanoyl-CoA + CoA in the cytoplasm. acetyl-CoA C-acyltransferase (butanoyl-CoA) (r) (EC 2.3.1.16), encoded by fadI or fadA.
- 3-Oxohexanoyl-CoA + H+ + NADH ⇌ (S)-3-Hydroxyhexanoyl-CoA + NAD+ in the cytoplasm. 3-hydroxyacyl-CoA dehydrogenase (3-oxohexanoyl-CoA) (EC 1.1.1.35), encoded by fadB or fadJ.
- (S)-3-Hydroxyhexanoyl-CoA ⇌ H2O + trans-Hex-2-enoyl-CoA in the cytoplasm. 3-hydroxyacyl-CoA dehydratase (3-hydroxyhexanoyl-CoA) (EC 4.2.1.17), encoded by fadB or fadJ.
- FAD + Hexanoyl-CoA (n-C6:0CoA) ⇌ FADH2 + trans-Hex-2-enoyl-CoA in the cytoplasm. acyl-CoA dehydrogenase (hexanoyl-CoA) (EC 1.3.99.3), encoded by fadE.
- Acetyl-CoA + Hexanoyl-CoA (n-C6:0CoA) ⇌ 3-Oxooctanoyl-CoA + CoA in the cytoplasm. acetyl-CoA C-acyltransferase (hexanoyl-CoA) (r) (EC 2.3.1.16), encoded by fadI or fadA.
- 3-Oxooctanoyl-CoA + H+ + NADH ⇌ (S)-3-Hydroxyoctanoyl-CoA + NAD+ in the cytoplasm. 3-hydroxyacyl-CoA dehydrogenase (3-oxooctanoyl-CoA) (EC 1.1.1.35), encoded by fadB or fadJ.
- (S)-3-Hydroxyoctanoyl-CoA ⇌ H2O + trans-Oct-2-enoyl-CoA in the cytoplasm. 3-hydroxyacyl-CoA dehydratase (3-hydroxyoctanoyl-CoA) (EC 4.2.1.17), encoded by fadB or fadJ.
- FAD + Octanoyl-CoA (n-C8:0CoA) ⇌ FADH2 + trans-Oct-2-enoyl-CoA in the cytoplasm. acyl-CoA dehydrogenase (octanoyl-CoA) (EC 1.3.99.3), encoded by fadE.
- Acetyl-CoA + Octanoyl-CoA (n-C8:0CoA) ⇌ 3-Oxodecanoyl-CoA + CoA in the cytoplasm. acetyl-CoA C-acyltransferase (octanoyl-CoA) (r) (EC 2.3.1.16), encoded by fadI or fadA.
- 3-Oxodecanoyl-CoA + H+ + NADH ⇌ (S)-3-Hydroxydecanoyl-CoA + NAD+ in the cytoplasm. 3-hydroxyacyl-CoA dehydrogenase (3-oxodecanoyl-CoA) (EC 1.1.1.35), encoded by fadB or fadJ.
- (S)-3-Hydroxydecanoyl-CoA ⇌ trans-Dec-2-enoyl-CoA + H2O in the cytoplasm. 3-hydroxyacyl-CoA dehydratase (3-hydroxydecanoyl-CoA) (EC 4.2.1.17), encoded by fadB or fadJ.
- Decanoyl-CoA (n-C10:0CoA) + FAD ⇌ trans-Dec-2-enoyl-CoA + FADH2 in the cytoplasm. acyl-CoA dehydrogenase (decanoyl-CoA) (EC 1.3.99.3), encoded by fadE.
- Acetyl-CoA + Decanoyl-CoA (n-C10:0CoA) ⇌ 3-Oxododecanoyl-CoA + CoA in the cytoplasm. acetyl-CoA C-acyltransferase (decanoyl-CoA) (r) (EC 2.3.1.16), encoded by fadI or fadA.
- 3-Oxododecanoyl-CoA + H+ + NADH ⇌ (S)-3-Hydroxydodecanoyl-CoA + NAD+ in the cytoplasm. 3-hydroxyacyl-CoA dehydrogenase (3-oxododecanoyl-CoA) (EC 1.1.1.35), encoded by fadB or fadJ.
- (S)-3-Hydroxydodecanoyl-CoA ⇌ trans-Dodec-2-enoyl-CoA + H2O in the cytoplasm. 3-hydroxyacyl-CoA dehydratase (3-hydroxydodecanoyl-CoA) (EC 4.2.1.17), encoded by fadB or fadJ.
- Dodecanoyl-CoA (n-C12:0CoA) + FAD ⇌ trans-Dodec-2-enoyl-CoA + FADH2 in the cytoplasm. acyl-CoA dehydrogenase (dodecanoyl-CoA) (EC 1.3.99.3), encoded by fadE.
- Acetyl-CoA + Dodecanoyl-CoA (n-C12:0CoA) ⇌ 3-Oxotetradecanoyl-CoA + CoA in the cytoplasm. acetyl-CoA C-acyltransferase (dodecanoyl-CoA) (r) (EC 2.3.1.16), encoded by fadI or fadA.
- 3-Oxotetradecanoyl-CoA + H+ + NADH ⇌ (S)-3-Hydroxytetradecanoyl-CoA + NAD+ in the cytoplasm. 3-hydroxyacyl-CoA dehydrogenase (3-oxotetradecanoyl-CoA) (EC 1.1.1.35), encoded by fadB or fadJ.
- (S)-3-Hydroxytetradecanoyl-CoA ⇌ H2O + trans-Tetradec-2-enoyl-CoA in the cytoplasm. 3-hydroxyacyl-CoA dehydratase (3-hydroxytetradecanoyl-CoA) (EC 4.2.1.17), encoded by fadB or fadJ.
- FAD + Tetradecanoyl-CoA (n-C14:0CoA) ⇌ FADH2 + trans-Tetradec-2-enoyl-CoA in the cytoplasm. acyl-CoA dehydrogenase (tetradecanoyl-CoA) (EC 1.3.99.3), encoded by fadE.
- Tetradecenoyl-CoA (n-C14:1CoA) ⇌ trans-Tetradec-2-enoyl-CoA in the cytoplasm. 3-cis-2-trans-enoyl-CoA isomerase (EC 5.3.3.8), encoded by fadB.
- Acetyl-CoA + Tetradecanoyl-CoA (n-C14:0CoA) ⇌ 3-Oxohexadecanoyl-CoA + CoA in the cytoplasm. acetyl-CoA C-acyltransferase (tetradecanoyl-CoA) (r) (EC 2.3.1.16), encoded by fadI or fadA.
- 3-Oxohexadecanoyl-CoA + H+ + NADH ⇌ (S)-3-Hydroxyhexadecanoyl-CoA + NAD+ in the cytoplasm. 3-hydroxyacyl-CoA dehydrogenase (3-oxohexadecanoyl-CoA) (EC 1.1.1.35), encoded by fadB or fadJ.
- (S)-3-Hydroxyhexadecanoyl-CoA ⇌ H2O + trans-Hexadec-2-enoyl-CoA in the cytoplasm. 3-hydroxyacyl-CoA dehydratase (3-hydroxyhexadecanoyl-CoA) (EC 4.2.1.17), encoded by fadB or fadJ.
- FAD + Palmitoyl-CoA (n-C16:0CoA) ⇌ FADH2 + trans-Hexadec-2-enoyl-CoA in the cytoplasm. acyl-CoA dehydrogenase (hexadecanoyl-CoA) (EC 1.3.99.3), encoded by fadE.
- Hexadecenoyl-CoA (n-C16:1CoA) ⇌ trans-Hexadec-2-enoyl-CoA in the cytoplasm. 3-cis-2-trans-enoyl-CoA isomerase (EC 5.3.3.8), encoded by fadB.
- Acetyl-CoA + ATP + Bicarbonate → ADP + H+ + Malonyl-CoA + Phosphate in the cytoplasm. acetyl-CoA carboxylase (EC 6.4.1.2), encoded by accA and accD and accB and accC.
- acyl carrier protein + Malonyl-CoA ⇌ CoA + Malonyl-[acyl-carrier protein] in the cytoplasm. Malonyl-CoA-ACP transacylase (EC 2.3.1.39), encoded by acpP and fabD.
- Acetyl-ACP + H+ + Malonyl-[acyl-carrier protein] → acyl carrier protein + Acetoacetyl-ACP + CO2 in the cytoplasm. beta-ketoacyl-ACP synthase (EC 2.3.1.41), encoded by fabB or fabF.
- acyl carrier protein + Acetyl-CoA ⇌ Acetyl-ACP + CoA in the cytoplasm. Acetyl-CoA ACP transacylase (EC 2.3.1.38), encoded by acpP and fabH.
- Acetyl-CoA + H+ + Malonyl-[acyl-carrier protein] → Acetoacetyl-ACP + CO2 + CoA in the cytoplasm. beta-ketoacyl-ACP synthase (2) (EC 2.3.1.180), encoded by fabH.
- H+ + Malonyl-[acyl-carrier protein] → Acetyl-ACP + CO2 in the cytoplasm. Malonyl-ACP decarboxylase (EC 2.3.1, 4.1.1.87), encoded by fabB.
- FAD + Stearoyl-CoA (n-C18:0CoA) ⇌ FADH2 + trans-Octadec-2-enoyl-CoA in the cytoplasm. acyl-CoA dehydrogenase (octadecanoyl-CoA) (EC 1.3.99.3), encoded by fadE.
- Octadecenoyl-CoA (n-C18:1CoA) ⇌ trans-Octadec-2-enoyl-CoA in the cytoplasm. 3-cis-2-trans-enoyl-CoA isomerase (EC 5.3.3.8), encoded by fadB.
- (S)-3-Hydroxyoctadecanoyl-CoA ⇌ H2O + trans-Octadec-2-enoyl-CoA in the cytoplasm. 3-hydroxyacyl-CoA dehydratase (3-hydroxyoctadecanoyl-CoA) (EC 4.2.1.17), encoded by fadB or fadJ.
- 3-Oxooctadecanoyl-CoA + H+ + NADH ⇌ (S)-3-Hydroxyoctadecanoyl-CoA + NAD+ in the cytoplasm. 3-hydroxyacyl-CoA dehydrogenase (3-oxooctadecanoyl-CoA), peroxisomal (EC 1.1.1.35), encoded by fadB or fadJ.